Galactose Degradation/Leloir Pathway (SMP0430200)

Organism: Acinetobacter haemolyticus NIPH 261
Category: Metabolite Pathway / Metabolic
Propagated by homology from SMP0000903

Summary
The degradation of galactose, also known as Leloir pathway, requires 3 main enzymes once Beta-D-galactose has been converted to galactose through an Aldose-1-epimerase. These are: galactokinase , galactose-1-phosphate uridylyltransferase and UDP-glucose 4-epimerase. Beta-D-galactose can be uptaken from the environment through a galactose proton symporter. It can also be produced by lactose degradation involving a lactose permease to uptake lactose from the environment and a beta-galactosidase to turn lactose into Beta-D-galactose. Galactose is degraded through the following process: Beta-D-galactose is introduced into the cytoplasm through a galactose proton symporter, or it can be synthesized from an alpha lactose that is introduced into the cytoplasm through a lactose permease. Alpha lactose interacts with water through a beta-galactosidase resulting in a beta-D-glucose and beta-D-galactose. Beta-D-galactose is isomerized into D-galactose. D-Galactose undergoes phosphorylation through a galactokinase, hence producing galactose 1 phosphate. On the other side of the pathway, a gluose-1-phosphate (product of the interaction of alpha-D-glucose 6-phosphate with a phosphoglucomutase resulting in a alpha-D-glucose-1-phosphate, an isomer of Glucose 1-phosphate, or an isomer of Beta-D-glucose 1-phosphate) interacts with UTP and a hydrogen ion in order to produce a uridine diphosphate glucose. This is followed by the interaction of galactose-1-phosphate with an established amount of uridine diphosphate glucose through a galactose-1-phosphate uridylyltransferase, which in turn output a glucose-1-phosphate and a uridine diphosphate galactose. The glucose -1-phosphate is transformed into a uridine diphosphate glucose through UTP--glucose-1-phosphate uridylyltransferase. The product, uridine diphosphate glucose, can undergo a reversible reaction in which it can be turned into uridine diphosphategalactose through an UDP-glucose 4-epimerase, and so the cycle can keep going as long as more lactose or galactose is imported into the cell.